Valine, leucine, and isoleucine metabolism in Clostridium butyricum E4 str BoNT E BL5262
Subsystem of AGORA2 Clostridium butyricum E4 str BoNT E BL5262, a genome-scale metabolic model of Clostridium butyricum E4 str BoNT E BL5262, version 2.01. It holds 25 reactions and 20 genes.

- 2 isobutyryl-CoA(4-) + O2 → 2 2-Methylprop-2-enoyl-CoA + 2 H2O in the cytosol. acyl-CoA dehydrogenase (Isobutiryl-CoA) (EC 1.3.8.1), encoded by g.2662.peg.688 or g.2662.peg.2408.
- (R)-2,3-Dihydroxy-3-methylbutanoate → 3-methyl-2-oxobutanoate + H2O in the cytosol. dihydroxy-acid dehydratase (2,3-dihydroxy-3-methylbutanoate) (EC 4.2.1.9), encoded by 632245.3.1408.peg.
- 3-Carboxy-3-hydroxy-4-methylpentanoate + CoA + H+ ⇌ 3-methyl-2-oxobutanoate + Acetyl-CoA + H2O in the cytosol. 3-methyl-2-oxobutanoate synthase (EC 2.3.3.13, 4.1.3.12), encoded by 632245.3.2668.peg.
- 2-Oxoglutarate + L-valine ⇌ 3-methyl-2-oxobutanoate + L-glutamate in the cytosol. Valine Transaminase (EC 2.6.1.42, 2.6.1.6), encoded by 632245.3.3355_18.peg or 632245.3.996_18.peg.
- 2-Oxoglutarate + L-isoleucine ⇌ 3-methyl-2-oxopentanoate + L-glutamate in the cytosol. Isoleucine Transaminase (EC 2.6.1.42), encoded by 632245.3.3355_18.peg or 632245.3.996_18.peg.
- 3-methyl-2-oxopentanoate + CoA + NAD+ → 2-methylbutanoyl-CoA(4-) + CO2 + NADH in the cytosol. 2-oxoisovalerate dehydrogenase (acylating; 3-methyl-2-oxopentanoate) (EC 1.2.1.25), no gene assigned.
- 2 2-methylbutanoyl-CoA(4-) + O2 → 2 2-methylcrotonoyl-CoA(4-) + 2 H2O in the cytosol. (S)-2-methylbutanoyl-CoA:oxygen 2,3-oxidoreductase (EC 1.3.8.1), encoded by g.2662.peg.688 or g.2662.peg.2408.
- 2-Oxoglutarate + L-leucine ⇌ 4-methyl-2-oxopentanoate + L-glutamate in the cytosol. Leucine Transaminase (EC 2.6.1.42, 2.6.1.6, 2.6.1.67), encoded by 632245.3.3355_18.peg or 632245.3.996_18.peg.
- 4-methyl-2-oxopentanoate + CoA + NAD+ ⇌ CO2 + Isovaleryl-CoA + NADH in the cytosol. 2-oxoisovalerate dehydrogenase (acylating; 4-methyl-2-oxopentaoate) (EC 1.2.1.25), no gene assigned.
- Acetyl-CoA + H2O + Pyruvate → (R)-2-Methylmalate + CoA + H+ in the cytosol. citramalate synthase, encoded by 632245.3.1412.peg.
- D-erythro-3-Methylmalate + NAD+ → 2-Oxobutanoate + CO2 + NADH in the cytosol. (2R,3S)-3-methylmalate:NAD+ oxidoreductase, encoded by 632245.3.1409.peg.
- 2-Oxobutanoate + Hydroxy ethyl Thiamin diphosphate ⇌ (S)-2-Aceto-2-hydroxybutanoate + Thiamine diphosphate in the cytosol. (S)-2-Aceto-2-hydroxybutanoate pyruvate-lyase (carboxylating) (EC 2.2.1.6), encoded by 632245.3.1407_6.peg or 632245.3.1413_7.peg or 632245.3.2163_7.peg or 632245.3.2164_6.peg.
- (S)-2-Aceto-2-hydroxybutanoate ⇌ (R)-3-Hydroxy-3-methyl-2-oxopentanoate in the cytosol. (S)-2-Aceto-2-hydroxybutanoate isomerase (EC 1.1.1.86, 5.4.99.3), encoded by g.2662.peg.923.
- (R)-2,3-Dihydroxy-3-methylpentanoate + NADP+ ⇌ (R)-3-Hydroxy-3-methyl-2-oxopentanoate + H+ + NADPH in the cytosol. (R)-2,3-Dihydroxy-3-methylpentanoate:NADP+ oxidoreductase (EC 1.1.1.86), encoded by g.2662.peg.923.
- (S)-2-Aceto-2-hydroxybutanoate + H+ + NADPH ⇌ (R)-2,3-Dihydroxy-3-methylpentanoate + NADP+ in the cytosol. ketol-acid reductoisomerase (2-Acetolactate) (EC 1.1.1.86), encoded by 632245.3.1424.peg.
- (R)-2,3-Dihydroxy-3-methylpentanoate → 3-methyl-2-oxopentanoate + H2O in the cytosol. Dihydroxy-acid dehydratase (2,3-dihydroxy-3-methylpentanoate) (EC 4.2.1.9), encoded by 632245.3.1408.peg.
- H+ + Pyruvate + Thiamine diphosphate → CO2 + Hydroxy ethyl Thiamin diphosphate in the cytosol. pyruvatethiamin diphosphate acetaldehydetransferase (EC 2.2.1.6), encoded by (g.2662.peg.769 and g.2662.peg.385) or (g.2662.peg.1584 and g.2662.peg.1557).
- (S)-2-Acetolactate + Thiamine diphosphate ⇌ Hydroxy ethyl Thiamin diphosphate + Pyruvate in the cytosol. 2-Acetolactate pyruvate-lyase (carboxylating) (EC 2.2.1.6), encoded by 632245.3.1407_6.peg or 632245.3.1413_7.peg or 632245.3.2163_7.peg or 632245.3.2164_6.peg.
- 3-Carboxy-2-hydroxy-4-methylpentanoate + NAD+ ⇌ 3-Carboxy-4-methyl-2-oxopentanoate + H+ + NADH in the cytosol. 3-isopropylmalate dehydrogenase (EC 1.1.1.85), encoded by 632245.3.1409.peg.
- 3-Carboxy-4-methyl-2-oxopentanoate + H+ → 4-methyl-2-oxopentanoate + CO2 in the cytosol. 2-Oxo-4-methyl-3-carboxypentanoate decarboxylation (EC 1.1.1.85), no gene assigned.
- 3-Carboxy-2-hydroxy-4-methylpentanoate ⇌ 2-Isopropylmaleate + H2O in the cytosol. 3-isopropylmalate dehydratase (EC 4.2.1.33), encoded by 632245.3.1410_16.peg or 632245.3.1411_15.peg.
- 2-Isopropylmaleate + H2O ⇌ 3-Carboxy-3-hydroxy-4-methylpentanoate in the cytosol. 2-isopropylmalate hydratase (EC 4.2.1.33), encoded by 632245.3.1410_16.peg or 632245.3.1411_15.peg.
- (R)-2,3-Dihydroxy-3-methylbutanoate + NADP+ ⇌ (S)-2-Acetolactate + H+ + NADPH in the cytosol. ketol-acid reductoisomerase (2,3-dihydroxy-3-methylbutanoate) (EC 1.1.1.86), encoded by 632245.3.1424.peg.
- (S)-2-Acetolactate ⇌ 2-Oxo-3-hydroxyisovalerate in the cytosol. (S)-2-Acetolactate isomerase (EC 5.4.99.3, 1.1.1.86), encoded by 632245.3.1424.peg.
- (R)-2,3-Dihydroxy-3-methylbutanoate + NADP+ ⇌ 2-Oxo-3-hydroxyisovalerate + H+ + NADPH in the cytosol. ketol-acid reductoisomerase (2,3-dihydroxy-3-methylbutanoate) (EC 1.1.1.86), encoded by 632245.3.1424.peg.

Genes: g.2662.peg.923, 632245.3.2668.peg, 632245.3.1407_6.peg, 632245.3.1413_7.peg, 632245.3.2163_7.peg, 632245.3.2164_6.peg, g.2662.peg.769, g.2662.peg.385, g.2662.peg.1584, g.2662.peg.1557, g.2662.peg.688, g.2662.peg.2408, 632245.3.1424.peg, 632245.3.1412.peg, 632245.3.1408.peg, 632245.3.3355_18.peg, 632245.3.996_18.peg, 632245.3.1409.peg, 632245.3.1410_16.peg, 632245.3.1411_15.peg